One subsystem of SRR22360834_bin.7 (ParkinsonLab/Chicken_microbiome), a genome-scale metabolic model of an organism or community that the file does not name: 38 reactions and 9 genes.

1. ATP:pyruvate 2-O-phosphotransferase, EC 2.7.1.40
   H+ + ADP + Phosphoenolpyruvate → ATP + Pyruvate  (cytosol)
   Genes: k141_31767_759_2126

2. GTP:pyruvate 2-O-phosphotransferase, EC 2.7.1.40
   H+ + Phosphoenolpyruvate + GDP → Pyruvate + GTP  (cytosol)
   Genes: k141_31767_759_2126

3. UTP:pyruvate 2-O-phosphotransferase, EC 2.7.1.40
   H+ + Phosphoenolpyruvate + UDP → Pyruvate + UTP  (cytosol)
   Genes: k141_31767_759_2126

4. UTP:D-fructose-6-phosphate 1-phosphotransferase, EC 2.7.1.11
   UTP + D-fructose-6-phosphate → H+ + UDP + D-fructose-1,6-bisphosphate  (cytosol)
   Genes: k141_61185_228_1367

5. D-Fructose-1,6-bisphosphate 1-phosphohydrolase, EC 3.1.3.11
   H2O + D-fructose-1,6-bisphosphate → Phosphate + D-fructose-6-phosphate  (cytosol)
   Genes: k141_77523_1179_3029

6. ATP:D-fructose-6-phosphate 1-phosphotransferase, EC 2.7.1.11
   ATP + D-fructose-6-phosphate → H+ + ADP + D-fructose-1,6-bisphosphate  (cytosol)
   Genes: k141_61185_228_1367

7. D-fructose-1,6-bisphosphate D-glyceraldehyde-3-phosphate-lyase (glycerone-phosphate-forming), EC 4.1.2.13, 4.1.2.7
   D-fructose-1,6-bisphosphate ⇌ Glycerone-phosphate + Glyceraldehyde3-phosphate  (cytosol)
   Genes: k141_26815_2447_1527

8. Sedoheptulose 1,7-bisphosphate D-glyceraldehyde-3-phosphate-lyase, EC 4.1.2.13, 4.1.2.7
   Sedoheptulose 1,7-bisphosphate ⇌ Glycerone-phosphate + D-Erythrose4-phosphate  (cytosol)
   Genes: k141_26815_2447_1527

9. D-Fructose 1-phosphate D-glyceraldehyde-3-phosphate-lyase, EC 4.1.2.13, 4.1.2.7
   D-fructose-1-phosphate ⇌ Glycerone-phosphate + D-Glyceraldehyde  (cytosol)
   Genes: k141_26815_2447_1527

10. beta-D-fructose-1,6-bisphosphate D-glyceraldehyde-3-phosphate-lyase (glycerone-phosphate-forming), EC 4.1.2.13, 4.1.2.7
   1,6-di-O-phosphonato-beta-D-fructofuranose ⇌ Glycerone-phosphate + Glyceraldehyde3-phosphate  (cytosol)
   Genes: k141_26815_2447_1527

11. D-Glyceraldehyde-3-phosphate:NAD+ oxidoreductase(phosphorylating), EC 1.2.1.12
   NAD + Phosphate + Glyceraldehyde3-phosphate ⇌ H+ + NADH + 1,3-Bisphospho-D-glycerate  (cytosol)
   Genes: k141_7615_1994_2998

12. CTP:D-fructose-6-phosphate 1-phosphotransferase, EC 2.7.1.11
   CTP + D-fructose-6-phosphate → H+ + CDP + D-fructose-1,6-bisphosphate  (cytosol)
   Genes: k141_61185_228_1367

13. CTP:pyruvate 2-O-phosphotransferase, EC 2.7.1.40
   H+ + Phosphoenolpyruvate + CDP → Pyruvate + CTP  (cytosol)
   Genes: k141_31767_759_2126

14. CTP:Sedoheptulose 7-phosphate 1-phosphotransferase, EC 2.7.1.11
   CTP + Sedoheptulose7-phosphate → H+ + CDP + Sedoheptulose 1,7-bisphosphate  (cytosol)
   Genes: k141_61185_228_1367

15. CTP:D-Tagatose 6-phosphate 1-phosphotransferase, EC 2.7.1.11
   CTP + D-Tagatose 6-phosphate → H+ + CDP + D-Tagatose 1,6-biphosphate  (cytosol)
   Genes: k141_61185_228_1367

16. CTP:D-fructose-6-phosphate 1-phosphotransferase, EC 2.7.1.11
   CTP + 6-O-phosphonato-beta-D-fructofuranose → H+ + CDP + 1,6-di-O-phosphonato-beta-D-fructofuranose  (cytosol)
   Genes: k141_61185_228_1367

17. beta-D-Fructose 1,6-bisphosphate 1-phosphohydrolase, EC 3.1.3.11
   H2O + 1,6-di-O-phosphonato-beta-D-fructofuranose → Phosphate + 6-O-phosphonato-beta-D-fructofuranose  (cytosol)
   Genes: k141_77523_1179_3029

18. UTP:D-fructose-6-phosphate 1-phosphotransferase, EC 2.7.1.11
   UTP + 6-O-phosphonato-beta-D-fructofuranose → H+ + UDP + 1,6-di-O-phosphonato-beta-D-fructofuranose  (cytosol)
   Genes: k141_61185_228_1367

19. Fructose-bisphosphatase, EC 3.1.3.11
   H2O + 1,6-di-O-phosphonato-beta-D-fructofuranose → Phosphate + D-fructose-6-phosphate  (cytosol)
   Genes: k141_77523_1179_3029

20. ITP:D-fructose-6-phosphate 1-phosphotransferase, EC 2.7.1.11
   ITP + D-fructose-6-phosphate → H+ + IDP + D-fructose-1,6-bisphosphate  (cytosol)
   Genes: k141_61185_228_1367

21. ITP:pyruvate 2-O-phosphotransferase, EC 2.7.1.40
   H+ + Phosphoenolpyruvate + IDP → Pyruvate + ITP  (cytosol)
   Genes: k141_31767_759_2126

22. ITP:Sedoheptulose 7-phosphate 1-phosphotransferase, EC 2.7.1.11
   ITP + Sedoheptulose7-phosphate → H+ + IDP + Sedoheptulose 1,7-bisphosphate  (cytosol)
   Genes: k141_61185_228_1367

23. ITP:D-Tagatose 6-phosphate 1-phosphotransferase, EC 2.7.1.11
   ITP + D-Tagatose 6-phosphate → H+ + IDP + D-Tagatose 1,6-biphosphate  (cytosol)
   Genes: k141_61185_228_1367

24. ITP:D-fructose-6-phosphate 1-phosphotransferase, EC 2.7.1.11
   ITP + 6-O-phosphonato-beta-D-fructofuranose → H+ + IDP + 1,6-di-O-phosphonato-beta-D-fructofuranose  (cytosol)
   Genes: k141_61185_228_1367

25. D-glucose-6-phosphate aldose-ketose-isomerase, EC 5.3.1.9
   D-glucose-6-phosphate ⇌ D-fructose-6-phosphate  (cytosol)
   Genes: k141_25388_1694_435

26. beta-D-Glucose 6-phosphate ketol-isomerase, EC 5.3.1.9
   beta-D-Glucose 6-phosphate ⇌ D-fructose-6-phosphate  (cytosol)
   Genes: k141_25388_1694_435

27. alpha-D-Glucose 6-phosphate ketol-isomerase, EC 5.3.1.9
   6-O-phosphonato-alpha-D-glucopyranose ⇌ 6-O-phosphonato-beta-D-fructofuranose  (cytosol)
   Genes: k141_25388_1694_435

28. ATP:D-fructose-6-phosphate 1-phosphotransferase, EC 2.7.1.11
   ATP + 6-O-phosphonato-beta-D-fructofuranose → H+ + ADP + 1,6-di-O-phosphonato-beta-D-fructofuranose  (cytosol)
   Genes: k141_61185_228_1367

29. UTP:Sedoheptulose 7-phosphate 1-phosphotransferase, EC 2.7.1.11
   UTP + Sedoheptulose7-phosphate → H+ + UDP + Sedoheptulose 1,7-bisphosphate  (cytosol)
   Genes: k141_61185_228_1367

30. UTP:D-Tagatose 6-phosphate 1-phosphotransferase, EC 2.7.1.11
   UTP + D-Tagatose 6-phosphate → H+ + UDP + D-Tagatose 1,6-biphosphate  (cytosol)
   Genes: k141_61185_228_1367

31. dATP:pyruvate 2-O-phosphotransferase, EC 2.7.1.40
   H+ + Phosphoenolpyruvate + dADP → Pyruvate + dATP  (cytosol)
   Genes: k141_31767_759_2126

32. 2,3-bisphospho-D-glycerate 2-phosphohydrolase, EC 5.4.2.11, 3.1.3.13
   H2O + DPG → 2 H+ + Phosphate + 3-Phosphoglycerate  (cytosol)
   Genes: k141_8599_941_1687

33. 2-Phospho-D-glycerate 2,3-phosphomutase, EC 5.4.2.12
   2-Phospho-D-glycerate ⇌ 3-Phosphoglycerate  (cytosol)
   Genes: k141_61705_157_1677 or k141_8599_941_1687

34. ATP:Sedoheptulose 7-phosphate 1-phosphotransferase, EC 2.7.1.11
   ATP + Sedoheptulose7-phosphate → H+ + ADP + Sedoheptulose 1,7-bisphosphate  (cytosol)
   Genes: k141_61185_228_1367

35. dGTP:pyruvate 2-O-phosphotransferase, EC 2.7.1.40
   H+ + Phosphoenolpyruvate + dGDP → Pyruvate + dGTP  (cytosol)
   Genes: k141_31767_759_2126

36. NTP:pyruvate O2-phosphotransferase, EC 2.7.1.40
   H+ + Phosphoenolpyruvate + NDP → Pyruvate + NTP  (cytosol)
   Genes: k141_31767_759_2126

37. alpha-D-Glucose 6-phosphate ketol-isomerase, EC 5.3.1.9
   D-glucose-6-phosphate ⇌ beta-D-Glucose 6-phosphate  (cytosol)
   Genes: k141_25388_1694_435

38. ATP:D-tagatose-6-phosphate 1-phosphotransferase, EC 2.7.1.11
   ATP + D-Tagatose 6-phosphate → H+ + ADP + D-Tagatose 1,6-biphosphate  (cytosol)
   Genes: k141_61185_228_1367 or k141_63148_1361_2248

Subsystem: glycolysis I (from glucose 6-phosphate)